# Fatty acid metabolism - Treponema denticola
KEGG pathway tde01212
Organism: Treponema denticola (Prokaryotes > Bacteria > Spirochaetota > Treponema)
Genes are placed on KEGG's reference pathway by orthology. The organism may not use every step.
Class: Pathway map

Fatty acid biosynthesis, elongation (module M00083, complete in this genome):
1) Acetyl-[acyl-carrier protein] + Malonyl-[acyl-carrier protein] => Acetoacetyl-[acp]. Acetyl-[acyl-carrier protein] + Malonyl-[acyl-carrier protein] <=> Acetoacetyl-[acp] + CO2 + Acyl-carrier protein (R04355, EC 2.3.1.179). Catalysed by 3-oxoacyl-[acyl-carrier-protein] synthase II: fabF (TDE_0038).
2) Acetoacetyl-[acp] => (3R)-3-Hydroxybutanoyl-[acyl-carrier protein]. (3R)-3-Hydroxybutanoyl-[acyl-carrier protein] + NADP+ <=> Acetoacetyl-[acp] + NADPH + H+ (R04533, EC 1.1.1.100). Catalysed by 3-oxoacyl-[acyl-carrier protein] reductase: fabG (TDE_0598).
3) (3R)-3-Hydroxybutanoyl-[acyl-carrier protein] => But-2-enoyl-[acyl-carrier protein]. (3R)-3-Hydroxybutanoyl-[acyl-carrier protein] <=> But-2-enoyl-[acyl-carrier protein] + H2O (R04428, EC 4.2.1.59). Catalysed by 3-hydroxyacyl-[acyl-carrier-protein] dehydratase: TDE_0823.
4) But-2-enoyl-[acyl-carrier protein] => Butyryl-[acp]. Butyryl-[acp] + NAD+ <=> But-2-enoyl-[acyl-carrier protein] + NADH + H+ (R04429, EC 1.3.1.9). Catalysed by enoyl-[acyl-carrier protein] reductase / trans-2-enoyl-CoA reductase (NAD+): TDE_0597.
5) Butyryl-[acp] + Malonyl-[acyl-carrier protein] => 3-Oxohexanoyl-[acp]. Butyryl-[acp] + Malonyl-[acyl-carrier protein] <=> 3-Oxohexanoyl-[acp] + CO2 + Acyl-carrier protein (R04952, EC 2.3.1.179). Catalysed by 3-oxoacyl-[acyl-carrier-protein] synthase II: fabF.
6) 3-Oxohexanoyl-[acp] => (3R)-3-Hydroxyhexanoyl-[acyl-carrier protein]. (3R)-3-Hydroxyhexanoyl-[acyl-carrier protein] + NADP+ <=> 3-Oxohexanoyl-[acp] + NADPH + H+ (R04953, EC 1.1.1.100). Catalysed by 3-oxoacyl-[acyl-carrier protein] reductase: fabG.
7) (3R)-3-Hydroxyhexanoyl-[acyl-carrier protein] => trans-Hex-2-enoyl-[acp]. (3R)-3-Hydroxyhexanoyl-[acyl-carrier protein] <=> trans-Hex-2-enoyl-[acp] + H2O (R04954, EC 4.2.1.59). Catalysed by 3-hydroxyacyl-[acyl-carrier-protein] dehydratase: TDE_0823.
8) trans-Hex-2-enoyl-[acp] => Hexanoyl-[acp]. Hexanoyl-[acp] + NAD+ <=> trans-Hex-2-enoyl-[acp] + NADH + H+ (R04955, EC 1.3.1.9). Catalysed by enoyl-[acyl-carrier protein] reductase / trans-2-enoyl-CoA reductase (NAD+): TDE_0597.
9) Hexanoyl-[acp] + Malonyl-[acyl-carrier protein] => 3-Oxooctanoyl-[acp]. Hexanoyl-[acp] + Malonyl-[acyl-carrier protein] <=> 3-Oxooctanoyl-[acp] + CO2 + Acyl-carrier protein (R04957, EC 2.3.1.179). Catalysed by 3-oxoacyl-[acyl-carrier-protein] synthase II: fabF.
10) 3-Oxooctanoyl-[acp] => (3R)-3-Hydroxyoctanoyl-[acyl-carrier protein]. (3R)-3-Hydroxyoctanoyl-[acyl-carrier protein] + NADP+ <=> 3-Oxooctanoyl-[acp] + NADPH + H+ (R04536, EC 1.1.1.100). Catalysed by 3-oxoacyl-[acyl-carrier protein] reductase: fabG.
11) (3R)-3-Hydroxyoctanoyl-[acyl-carrier protein] => trans-Oct-2-enoyl-[acp]. (3R)-3-Hydroxyoctanoyl-[acyl-carrier protein] <=> trans-Oct-2-enoyl-[acp] + H2O (R04537, EC 4.2.1.59). Catalysed by 3-hydroxyacyl-[acyl-carrier-protein] dehydratase: TDE_0823.
12) trans-Oct-2-enoyl-[acp] => Octanoyl-[acp]. Octanoyl-[acp] + NAD+ <=> trans-Oct-2-enoyl-[acp] + NADH + H+ (R04958, EC 1.3.1.9). Catalysed by enoyl-[acyl-carrier protein] reductase / trans-2-enoyl-CoA reductase (NAD+): TDE_0597.
13) Octanoyl-[acp] + Malonyl-[acyl-carrier protein] => 3-Oxodecanoyl-[acp]. Octanoyl-[acp] + Malonyl-[acyl-carrier protein] <=> 3-Oxodecanoyl-[acp] + CO2 + Acyl-carrier protein (R04960, EC 2.3.1.179). Catalysed by 3-oxoacyl-[acyl-carrier-protein] synthase II: fabF.
14) 3-Oxodecanoyl-[acp] => (3R)-3-Hydroxydecanoyl-[acyl-carrier protein]. (3R)-3-Hydroxydecanoyl-[acyl-carrier protein] + NADP+ <=> 3-Oxodecanoyl-[acp] + NADPH (R04534, EC 1.1.1.100). Catalysed by 3-oxoacyl-[acyl-carrier protein] reductase: fabG.
15) (3R)-3-Hydroxydecanoyl-[acyl-carrier protein] => trans-Dec-2-enoyl-[acp]. (3R)-3-Hydroxydecanoyl-[acyl-carrier protein] <=> trans-Dec-2-enoyl-[acp] + H2O (R04535, EC 4.2.1.59). Catalysed by 3-hydroxyacyl-[acyl-carrier-protein] dehydratase: TDE_0823.
16) trans-Dec-2-enoyl-[acp] => Decanoyl-[acp]. Decanoyl-[acp] + NAD+ <=> trans-Dec-2-enoyl-[acp] + NADH + H+ (R04961, EC 1.3.1.9). Catalysed by enoyl-[acyl-carrier protein] reductase / trans-2-enoyl-CoA reductase (NAD+): TDE_0597.
17) Decanoyl-[acp] + Malonyl-[acyl-carrier protein] => 3-Oxododecanoyl-[acp]. Decanoyl-[acp] + Malonyl-[acyl-carrier protein] <=> 3-Oxododecanoyl-[acp] + CO2 + Acyl-carrier protein (R04963, EC 2.3.1.179). Catalysed by 3-oxoacyl-[acyl-carrier-protein] synthase II: fabF.
18) 3-Oxododecanoyl-[acp] => (3R)-3-Hydroxydodecanoyl-[acyl-carrier protein]. (3R)-3-Hydroxydodecanoyl-[acyl-carrier protein] + NADP+ <=> 3-Oxododecanoyl-[acp] + NADPH + H+ (R04964, EC 1.1.1.100). Catalysed by 3-oxoacyl-[acyl-carrier protein] reductase: fabG.
19) (3R)-3-Hydroxydodecanoyl-[acyl-carrier protein] => trans-Dodec-2-enoyl-[acp]. (3R)-3-Hydroxydodecanoyl-[acyl-carrier protein] <=> trans-Dodec-2-enoyl-[acp] + H2O (R04965, EC 4.2.1.59). Catalysed by 3-hydroxyacyl-[acyl-carrier-protein] dehydratase: TDE_0823.
20) trans-Dodec-2-enoyl-[acp] => Dodecanoyl-[acyl-carrier protein]. Dodecanoyl-[acyl-carrier protein] + NAD+ <=> trans-Dodec-2-enoyl-[acp] + NADH + H+ (R04724, EC 1.3.1.9). Catalysed by enoyl-[acyl-carrier protein] reductase / trans-2-enoyl-CoA reductase (NAD+): TDE_0597.
21) Dodecanoyl-[acyl-carrier protein] + Malonyl-[acyl-carrier protein] => 3-Oxotetradecanoyl-[acp]. Dodecanoyl-[acyl-carrier protein] + Malonyl-[acyl-carrier protein] <=> 3-Oxotetradecanoyl-[acp] + CO2 + Acyl-carrier protein (R04726, EC 2.3.1.179). Catalysed by 3-oxoacyl-[acyl-carrier-protein] synthase II: fabF.
22) 3-Oxotetradecanoyl-[acp] => (3R)-3-Hydroxytetradecanoyl-[acyl-carrier protein]. (3R)-3-Hydroxytetradecanoyl-[acyl-carrier protein] + NADP+ <=> 3-Oxotetradecanoyl-[acp] + NADPH + H+ (R04566, EC 1.1.1.100). Catalysed by 3-oxoacyl-[acyl-carrier protein] reductase: fabG.
23) (3R)-3-Hydroxytetradecanoyl-[acyl-carrier protein] => trans-Tetradec-2-enoyl-[acp]. (3R)-3-Hydroxytetradecanoyl-[acyl-carrier protein] <=> trans-Tetradec-2-enoyl-[acp] + H2O (R04568, EC 4.2.1.59). Catalysed by 3-hydroxyacyl-[acyl-carrier-protein] dehydratase: TDE_0823.
24) trans-Tetradec-2-enoyl-[acp] => Tetradecanoyl-[acp]. Tetradecanoyl-[acp] + NAD+ <=> trans-Tetradec-2-enoyl-[acp] + NADH + H+ (R04966, EC 1.3.1.9). Catalysed by enoyl-[acyl-carrier protein] reductase / trans-2-enoyl-CoA reductase (NAD+): TDE_0597.
25) Tetradecanoyl-[acp] + Malonyl-[acyl-carrier protein] => 3-Oxohexadecanoyl-[acp]. Tetradecanoyl-[acp] + Malonyl-[acyl-carrier protein] <=> 3-Oxohexadecanoyl-[acp] + CO2 + Acyl-carrier protein (R04968, EC 2.3.1.179). Catalysed by 3-oxoacyl-[acyl-carrier-protein] synthase II: fabF.
26) 3-Oxohexadecanoyl-[acp] => (3R)-3-Hydroxypalmitoyl-[acyl-carrier protein]. (3R)-3-Hydroxypalmitoyl-[acyl-carrier protein] + NADP+ <=> 3-Oxohexadecanoyl-[acp] + NADPH + H+ (R04543, EC 1.1.1.100). Catalysed by 3-oxoacyl-[acyl-carrier protein] reductase: fabG.
27) (3R)-3-Hydroxypalmitoyl-[acyl-carrier protein] => trans-Hexadec-2-enoyl-[acp]. (3R)-3-Hydroxypalmitoyl-[acyl-carrier protein] <=> trans-Hexadec-2-enoyl-[acp] + H2O (R04544, EC 4.2.1.59). Catalysed by 3-hydroxyacyl-[acyl-carrier-protein] dehydratase: TDE_0823.
28) trans-Hexadec-2-enoyl-[acp] => Hexadecanoyl-[acp]. Hexadecanoyl-[acp] + NAD+ <=> trans-Hexadec-2-enoyl-[acp] + NADH + H+ (R04969, EC 1.3.1.9). Catalysed by enoyl-[acyl-carrier protein] reductase / trans-2-enoyl-CoA reductase (NAD+): TDE_0597.

Fatty acid biosynthesis, initiation (module M00082, complete in this genome):
1) Acetyl-CoA => Malonyl-CoA. ATP + Acetyl-CoA + HCO3- <=> ADP + Orthophosphate + Malonyl-CoA (R00742, EC 6.4.1.2). Catalysed by acetyl-CoA carboxylase, biotin carboxylase subunit: accC (TDE_0591); acetyl-CoA carboxylase carboxyl transferase subunit alpha: accA (TDE_0589); acetyl-CoA carboxylase carboxyl transferase subunit beta: accD (TDE_0590); acetyl-CoA carboxylase biotin carboxyl carrier protein: accB (TDE_0592).
2) Malonyl-CoA => Malonyl-[acyl-carrier protein]. Malonyl-CoA + Acyl-carrier protein <=> CoA + Malonyl-[acyl-carrier protein] (R01626, EC 2.3.1.39). Catalysed by [acyl-carrier-protein] S-malonyltransferase: TDE_0601.
3) From the substrate of step 1: Acetyl-CoA => Acetyl-[acyl-carrier protein]. Reaction R01624. No gene is listed for this step.
4) Acetyl-[acyl-carrier protein] + Malonyl-[acyl-carrier protein] => Acetoacetyl-[acp]. Reaction R04355 (fabF), as in step 1 of module M00083.
- Alternative to steps 3-4: Acetyl-CoA + Malonyl-[acyl-carrier protein] => Acetoacetyl-[acp]. Acetyl-CoA + Malonyl-[acyl-carrier protein] <=> Acetoacetyl-[acp] + CoA + CO2 (R10707, EC 2.3.1.180). Catalysed by 3-oxoacyl-[acyl-carrier-protein] synthase III: fabH (TDE_0602).

Further reactions:
- Hexadecanoic acid => Palmitoyl-CoA. ATP + Hexadecanoic acid + CoA <=> AMP + Palmitoyl-CoA + Diphosphate (R01280, EC 6.2.1.3). Catalysed by long-chain-fatty-acid---CoA ligase: TDE_0942, TDE_1742, TDE_2186.
- Hexadecanoyl-[acp] => 3-Oxostearoyl-[acp]. Hexadecanoyl-[acp] + Malonyl-[acyl-carrier protein] <=> 3-Oxostearoyl-[acp] + Acyl-carrier protein + CO2 (R07762, EC 2.3.1.179). Catalysed by 3-oxoacyl-[acyl-carrier-protein] synthase II: fabF.
- 3-Oxostearoyl-[acp] => (3R)-3-Hydroxyoctadecanoyl-[acyl-carrier protein]. 3-Oxostearoyl-[acp] + NADPH + H+ <=> (3R)-3-Hydroxyoctadecanoyl-[acyl-carrier protein] + NADP+ (R07763, EC 1.1.1.100). Catalysed by 3-oxoacyl-[acyl-carrier protein] reductase: fabG.
- (3R)-3-Hydroxyoctadecanoyl-[acyl-carrier protein] => (2E)-Octadecenoyl-[acp]. (3R)-3-Hydroxyoctadecanoyl-[acyl-carrier protein] <=> (2E)-Octadecenoyl-[acp] + H2O (R07764, EC 2.3.1.-, 4.2.1.-). Catalysed by 3-hydroxyacyl-[acyl-carrier-protein] dehydratase: TDE_0823.

Modules complete in this genome:
- beta-Oxidation, acyl-CoA synthesis (M00086)
- Fatty acid biosynthesis, initiation (M00082)
- Fatty acid biosynthesis, elongation (M00083)
